# Tryptophan metabolism - Sphingobium sp. EP60837
KEGG pathway sphb00380
Organism: Sphingobium sp. EP60837 (Prokaryotes > Bacteria > Alphaproteobacteria > Sphingobium)
Projected from a reference pathway through KEGG orthologs, so not all of it need apply to this organism.
Class: Metabolism > Amino acid metabolism

Reactions
- 3-Hydroxyanthranilate => Cinnavalininate. 2 3-Hydroxyanthranilate + 4 Oxygen <=> Cinnavalininate + 2 Superoxide + 2 Hydrogen peroxide + 2 H+ (R02670, EC 1.11.1.21, 1.11.1.6). Catalysed by catalase: katE (EP837_03164); catalase-peroxidase: katG (EP837_01133).
- Indole-3-acetaldehyde => Indole-3-acetate. Indole-3-acetaldehyde + NAD+ + H2O <=> Indole-3-acetate + NADH + H+ (R02678, EC 1.2.1.3). Catalysed by aldehyde dehydrogenase (NAD+): EP837_00049, gabD (EP837_00236), betB (EP837_00567), EP837_03741.
- (Indol-3-yl)acetamide => Indole-3-acetate. (Indol-3-yl)acetamide + H2O <=> Indole-3-acetate + Ammonia (R03096, EC 3.5.1.4). Catalysed by amidase: amiE (EP837_03638).
- 3-Hydroxykynurenamine => 4,8-Dihydroxyquinoline. 3-Hydroxykynurenamine + Oxygen <=> 4,8-Dihydroxyquinoline + Ammonia + Hydrogen peroxide (R04907, EC 1.4.3.4). Catalysed by monoamine oxidase: aofH (EP837_02856).
- 2-Oxoadipate => Glutaryl-CoA. 2-Oxoadipate + CoA + NAD+ <=> Glutaryl-CoA + CO2 + NADH + H+ (R01933, EC 1.2.1.-). Catalysed by dihydrolipoyl dehydrogenase: sthA (EP837_00678), pdhD (EP837_02578); 2-oxoglutarate dehydrogenase E2 component (dihydrolipoamide succinyltransferase): EP837_00679.
- Crotonoyl-CoA => (S)-3-Hydroxybutanoyl-CoA. (S)-3-Hydroxybutanoyl-CoA <=> Crotonoyl-CoA + H2O (R03026, EC 4.2.1.17). Catalysed by enoyl-CoA hydratase: EP837_02566; 3-hydroxyacyl-CoA dehydrogenase / enoyl-CoA hydratase / 3-hydroxybutyryl-CoA epimerase: fadJ (EP837_02560).
- (S)-3-Hydroxybutanoyl-CoA => Acetoacetyl-CoA. (S)-3-Hydroxybutanoyl-CoA + NAD+ <=> Acetoacetyl-CoA + NADH + H+ (R01975, EC 1.1.1.35). Catalysed by 3-hydroxyacyl-CoA dehydrogenase / enoyl-CoA hydratase / 3-hydroxybutyryl-CoA epimerase: fadJ.
- Acetoacetyl-CoA => Acetyl-CoA. 2 Acetyl-CoA <=> CoA + Acetoacetyl-CoA (R00238, EC 2.3.1.9). Catalysed by acetyl-CoA C-acetyltransferase: atoB (EP837_00041), EP837_00175, EP837_02561, EP837_02851, EP837_03091, EP837_03314.
- 5-Hydroxykynurenamine => 4,6-Dihydroxyquinoline. 5-Hydroxykynurenamine + H2O + Oxygen <=> 4,6-Dihydroxyquinoline + Ammonia + Hydrogen peroxide + H2O (R04908, EC 1.4.3.4). Catalysed by monoamine oxidase: aofH.
- Serotonin => 5-Hydroxyindoleacetaldehyde. Serotonin + H2O + Oxygen <=> 5-Hydroxyindoleacetaldehyde + Ammonia + Hydrogen peroxide (R02908, EC 1.4.3.4). Catalysed by monoamine oxidase: aofH.
- 5-Hydroxyindoleacetaldehyde => 5-Hydroxyindoleacetate. 5-Hydroxyindoleacetaldehyde + NAD+ + H2O <=> 5-Hydroxyindoleacetate + H+ + NADH (R04903, EC 1.2.1.3). Catalysed by aldehyde dehydrogenase (NAD+): EP837_00049, gabD, betB, EP837_03741.
- Tryptamine => Indole-3-acetaldehyde. Tryptamine + H2O + Oxygen <=> Indole-3-acetaldehyde + Ammonia + Hydrogen peroxide (R02173, EC 1.4.3.4). Catalysed by monoamine oxidase: aofH.
